NL_bin_26_pep (JianfengLiu1/Biohydrogen_GEMs_iMeta): genome-scale metabolic model of an organism or community that the file does not name
File NL_bin_26_pep.xml in the GitHub repository JianfengLiu1/Biohydrogen_GEMs_iMeta.

The model has 928 reactions, 680 metabolites and 306 genes. Metabolites by compartment: cytosol 494, extracellular space 120, periplasm 66.
The model file names no subsystems; reactions are grouped by the subsystem or pathway that their identifiers have in BiGG, VMH, KEGG or MetaCyc, so a group may be only a fragment of its pathway.

Subsystems (reactions, genes):
- Reactions with no subsystem: 125, 6
- Transport: 61, 27
- Nucleotide Salvage Pathway: 60, 33
- Cofactor and Prosthetic Group Biosynthesis: 59, 37
- Membrane Lipid Metabolism: 47, 10
- Transport, Inner Membrane: 37, 19
- Alternate Carbon Metabolism: 32, 20
- Cell Envelope Biosynthesis: 30, 15
- Transport, Outer Membrane Porin: 25, 5
- Purine and Pyrimidine Biosynthesis: 23, 16
- Glycerophospholipid metabolism: 19, 5
- Inorganic Ion Transport and Metabolism: 18, 9
- Murein Recycling: 17, 6
- Transport, extracellular: 15, 5
- Glycolysis / Gluconeogenesis: 15, 13
- Arginine and proline metabolism: 14, 10
- Methionine Metabolism: 14, 8
- Transport, Outer Membrane: 14, 3
- Oxidative Phosphorylation: 12, 11
- Nucleotide Metabolism: 11, 6
- ATP-driven transport: 10, 3
- Threonine and Lysine Metabolism: 10, 7
- Tyrosine, Tryptophan, and Phenylalanine Metabolism: 10, 5
- Lipids: 9, 3
- Cofactor and Prosthetic Group Metabolism: 9, 5
- Folate Metabolism: 9, 7
- Pyruvate metabolism: 8, 6
- Citric Acid Cycle: 8, 9
- Murein Biosynthesis: 8, 4
- Exchange and demand reactions: 7, 0
- Glycine and Serine Metabolism: 7, 6
- Valine, leucine and isoleucine degradation: 7, 4
- Glutamate metabolism: 7, 4
- Butanoate metabolism: 6, 4
- Valine, leucine, and isoleucine metabolism: 6, 4
- Purine metabolism: 6, 4
- Pentose phosphate pathway: 6, 6
- Amino acids and related molecules: 6, 4
- Metabolite Repair: 6, 1
- Fatty Acid Metabolism: 5, 1
- Alanine and Aspartate Metabolism: 5, 5
- Nitrogen metabolism: 5, 4
- Heavy Metal Tolerance: 5, 2
- Histidine metabolism: 5, 5
- Fatty Acid Degradation: 4, 2
- Selenoamino acid metabolism: 4, 3
- Cysteine Metabolism: 4, 5
- Energy Metabolism: 4, 8
- NAD Metabolism: 4, 3
- Lysine metabolism: 3, 2
- Amino Acid Metabolism: 3, 1
- Membrane bioenergetics: 3, 3
- Pyrimidine metabolism: 3, 2
- Terpenoid backbone biosynthesis: 3, 2
- Transport, solvent extrusion: 3, 3
- Fatty acid synthesis: 3, 2
- Anaplerotic Reactions: 3, 3
- Ubiquinone and other terpenoid-quinone biosynthesis: 2, 1
- Secondary transporters: 2, 3
- Vitamins and Cofactor Biosynthesis: 2, 1
- Nucleotides and nucleic acids: 2, 3
- Nicotinate and nicotinamide metabolism: 2, 1
- Glycine, serine and threonine metabolism: 2, 2
- Aromatic Compound degradation: 2, 0
- ROS Detoxification: 2, 2
- Riboflavin metabolism: 2, 2
- One carbon pool by folate: 2, 2
- Central Metabolism: 2, 1
- Lipid Metabolism: 2, 2
- Polyprenyl Metabolism: 2, 1
- Energy Production and Conversion: 2, 0
- Biomass and maintenance functions: 2, 1
- Stickland Reaction: 2, 1
- Gluconeogenesis: 2, 1
- PHAs Metabolism: 2, 0
- Aminosugar metabolism: 2, 2
- Pantothenate and CoA biosynthesis: 1, 1
- Nucleotides: 1, 1
- Purine metabolism (De novo): 1, 1
- IMP Biosynthesis: 1, 2
- Carbohydrate Metabolism: 1, 0
- Other Amino Acid Metabolism: 1, 0
- Folate biosynthesis: 1, 0
- Lysine biosynthesis: 1, 0
- Iron uptake and metabolism: 1, 0
- Galactose metabolism: 1, 0
- DGLU transport: 1, 0
- Glyoxylate Metabolism: 1, 1
- Photorespiration/Glyoxylate Degredation: 1, 1
- Glutathione metabolism: 1, 1
- Hydrogen production: 1, 4
- Citrate cycle (TCA cycle): 1, 1
- L-alpha-aminoadipic acid (L-AAA) biosynthesis: 1, 0
- Starch and sucrose metabolism: 1, 1
- Cysteine and methionine metabolism: 1, 0
- Methylglyoxal Metabolism: 1, 0
- Oxidoreduction of electron transfer metabolites: 1, 2
- Tryptophan metabolism: 1, 0
- TCA cycle: 1, 1
- Propanoate metabolism: 1, 1
- Glyoxylate and dicarboxylate metabolism: 1, 0
- Thiamine metabolism: 1, 0
- Amino sugar and nucleotide sugar metabolism: 1, 1
- Channel-type facilitator: 1, 2

Biomass reaction Biomass reaction: 0.000223 10-Formyltetrahydrofolate + 0.513689 L-Alanine + 0.000223 S-Adenosyl-L-methionine + 0.295792 L-Arginine + 0.241055 L-Asparagine + 0.241055 L-Aspartate + 54.1248 ATP + 0.005205 Calcium + 0.005205 Chloride + 0.000576 Coenzyme A + 0.0001 Co2+ + 0.133508 CTP + 0.000709 Copper + 0.09158 L-Cysteine + 0.026166 DATP + 0.027017 DCTP + 0.027017 DGTP + 0.026166 DTTP + 0.000223 Flavin adenine dinucleotide oxidized + 0.006715 Fe2+ + 0.007808 Iron (Fe3+) + 0.26316 L-Glutamine + 0.26316 L-Glutamate + 0.612638 Glycine + 0.215096 GTP + 48.6015 H2O + 0.094738 L-Histidine + 0.290529 L-Isoleucine + 0.195193 Potassium + 0.450531 L-Leucine + 0.343161 L-Lysine + 0.153686 L-Methionine + 0.008675 Magnesium + 0.000223 5,10-Methylenetetrahydrofolate + 0.000691 Manganese + 0.0001 Menaquinol 8 + 0.001831 Nicotinamide adenine dinucleotide + 0.000447 Nicotinamide adenine dinucleotide phosphate + 0.185265 L-Phenylalanine + 0.221055 L-Proline + 0.000223 Pyridoxal 5'-phosphate + 0.000223 Riboflavin C17H20N4O6 + 0.215792 L-Serine + 0.004338 Sulfate + 0.000223 5,6,7,8-Tetrahydrofolate + 0.000223 Thiamine diphosphate + 0.253687 L-Threonine + 0.056843 L-Tryptophan + 0.137896 L-Tyrosine + 0.1 Undecaprenyl-diphospho-N-acetylmuramoyl-(N-acetylglucosamine)-L-ala-D-glu-meso-2,6-diaminopimeloyl-D-ala-D-ala + 0.144104 UTP + 0.423162 L-Valine + 0.000341 Zinc => 53.95 ADP + 53.95 H+ + 53.9457 Phosphate + 0.773903 Diphosphate